One subsystem of AGORA2 Acinetobacter baumannii ABNIH16, a genome-scale metabolic model of Acinetobacter baumannii ABNIH16, version 2.01: 9 reactions and 14 genes.

1. 5 carboxymethyl 2 hydroxymuconate delta isomerase, EC 5.3.3.10
   5-Carboxymethyl-2-hydroxymuconate <-> 5-Carboxy-2-oxohept-3-enedioate  (cytosol)
   Genes: ABNIH16_RS30490

2. Arogenate dehydrogenase (NAD+), EC 1.3.1.43
   L-Arogenate + NAD+ <-> CO2 + NADH + L-tyrosine  (cytosol)
   Genes: 1094480.3.766_23_6.peg

3. Tyrosine Transaminase, EC 2.6.1.1, 2.6.1.5, 2.6.1.57, 2.6.1.9
   2-Oxoglutarate + L-tyrosine <-> 3-(4-hydroxyphenyl)pyruvate + L-glutamate  (cytosol)
   Genes: 1094480.3.1604_21.peg or 1094480.3.1682_21.peg or 1094480.3.1781_21.peg or 1094480.3.1796_21.peg or 1094480.3.2255_21.peg or 1094480.3.3531_16.peg or 1094480.3.3658_20.peg or 1094480.3.3774_21.peg or 1094480.3.786_21.peg

4. 4-Hydroxyphenylpyruvate:Oxygen Oxidoreductase, EC 1.13.11.27
   3-(4-hydroxyphenyl)pyruvate + O2 -> CO2 + homogentisate  (cytosol)
   Genes: ABNIH16_RS32445

5. indolepyruvate ferredoxin oxidoreductase (hydroxyphenylpyvurate), EC 1.2.7.8
   3-(4-hydroxyphenyl)pyruvate + CoA + Oxidized ferredoxin + H+ <-> CO2 + Reduced ferredoxin + 4-Hydroxyphenylacetyl-CoA  (cytosol)

6. phenylacetate-CoA ligase (hydroxyphenylacetate), EC 6.2.1.-
   4-hydroxyphenylacetate + ATP + CoA <-> AMP + 4-Hydroxyphenylacetyl-CoA + Diphosphate  (cytosol)

7. prephenate dehydrogenase, EC 1.3.1.12
   NAD+ + Prephenate -> 3-(4-hydroxyphenyl)pyruvate + CO2 + NADH  (cytosol)
   Genes: 1094480.3.766_23_6.peg

8. PrephenateNADP+ oxidoreductase(decarboxylating), EC 1.3.1.13
   NADP+ + Prephenate -> 3-(4-hydroxyphenyl)pyruvate + CO2 + NADPH  (cytosol)
   Genes: ABNIH16_RS24900

9. Tyramine:Oxygen Oxidoreductase (Deaminating) (Flavin-Containing) (Cytosol), EC 1.4.3.21, 1.4.3.4, 1.4.9.2, 1.4.99.4
   H2O + O2 + Tyramine -> (4-hydroxyphenyl)acetaldehyde + Hydrogen peroxide + Ammonium  (cytosol)
   Genes: ABNIH16_RS24375

Genes: ABNIH16_RS32445, ABNIH16_RS30490, 1094480.3.766_23_6.peg, ABNIH16_RS24900, ABNIH16_RS24375, 1094480.3.1604_21.peg, 1094480.3.1682_21.peg, 1094480.3.1781_21.peg, 1094480.3.1796_21.peg, 1094480.3.2255_21.peg, 1094480.3.3531_16.peg, 1094480.3.3658_20.peg, 1094480.3.3774_21.peg, 1094480.3.786_21.peg

Subsystem: Tyrosine metabolism